blankName (QuantitativeBiology/ai-hackathon-humangem): Glucocorticoid biosynthesis
Organism: Homo sapiens
11 reactions and 8 genes.

1. Pregnenolone:NAD+ 3-oxidoreductase (MAR01979), EC 1.1.1.145
   NAD+ + pregnenolone => H+ + NADH + pregn-5-ene-3,20-dione  (cytosol)
   Genes: HSD3B1 or HSD3B2
   Evidence: PMID 2243100, 2770297, 1944309, 12832414

2. MAR01980, EC 5.3.3.1
   pregn-5-ene-3,20-dione => progesterone  (cytosol)
   Genes: HSD3B1 or HSD3B2
   Evidence: PMID 2243100, 2770297, 1944309, 12832414

3. MAR01981, EC 1.14.99.9
   H+ + NADPH + O2 + progesterone => 17alpha-hydroxyprogesterone + H2O + NADP+  (cytosol)
   Genes: CYP17A1
   Evidence: PMID 10406467

4. MAR01985, EC 1.14.99.-
   17alpha-hydroxyprogesterone + NADPH + O2 => 4-androstene-3,17-dione + acetate + H2O + NADP+  (cytosol)
   Genes: CYP17A1 or BCO2
   Evidence: PMID 7578007, 10049998, 10049998, 7578007

5. MAR01988, EC 1.14.99.10
   17alpha-hydroxyprogesterone + H+ + NADPH + O2 => 11-deoxycortisol + H2O + NADP+  (cytosol)
   Genes: CYP21A2
   Evidence: PMID 3487786, 3038528

6. MAR01987, EC 1.14.99.-
   17alpha-hydroxyprogesterone + NADPH + O2 <=> 4-androstene-3,17-dione + acetate + H2O + NADP+  (endoplasmic reticulum)
   Genes: CYP17A1 or BCO2
   Evidence: PMID 7578007, 10049998, 10049998, 7578007

7. steroid,reduced ferredoxin:oxygen oxidoreductase (11-hydroxylating) (MAR01995), EC 1.14.15.4
   11-deoxycortisol + H+ + NADPH + O2 => cortisol + H2O + NADP+  (mitochondria)
   Genes: CYP11B1 or CYP11B2
   Evidence: PMID 2592361, 1741400, 9536209

8. MAR02000, EC 1.14.15.4, 1.14.99.-
   cortisol + H+ + 2 NADPH + O2 => 11beta-hydroxyandrost-4-ene-3,17-dione + acetate + 2 H2O + 2 NADP+  (mitochondria)
   Genes: CYP17A1 or CYP11B1 or CYP11B2 or BCO2
   Evidence: PMID 10049998

9. Cortisol:NADP+ 11-oxidoreductase (MAR01996), EC 1.1.1.146
   cortisol + NADP+ => cortisone + H+ + NADPH  (cytosol)
   Genes: HSD11B1
   Evidence: PMID 1885595

10. MAR01999, EC 1.14.15.4, 1.14.99.9
   cortisol + H+ + 2 NADPH + O2 => 11beta-hydroxyandrost-4-ene-3,17-dione + acetate + 2 H2O + 2 NADP+  (cytosol)
   Genes: CYP17A1 or CYP11B1 or CYP11B2 or BCO2
   Evidence: PMID 10049998

11. MAR02001, EC 1.14.15.4, 1.14.99.-
   cortisol + H+ + 2 NADPH + O2 => 11beta-hydroxyandrost-4-ene-3,17-dione + acetate + 2 H2O + 2 NADP+  (endoplasmic reticulum)
   Genes: CYP17A1 or CYP11B1 or CYP11B2 or BCO2
   Evidence: PMID 10049998